Reactions with no subsystem in an organism or community that the file does not name
Subsystem of Empty model structure (qLSLab/integrate), a genome-scale metabolic model of an organism or community that the file does not name. It holds 53 reactions and 39 genes.

- ATPc + sedoheptulose7phosphatec → sedoheptulose1_7bisphosphatec + ADPc + Hc in the cytosol. SBPase, encoded by G_ENSG00000067057 or G_ENSG00000141959 or G_ENSG00000152556.
- sedoheptulose1_7bisphosphatec ⇌ DHAPc + erythrose4phosphatec in the cytosol. ALDO1, encoded by G_ENSG00000109107 or G_ENSG00000136872 or G_ENSG00000149925.
- ADPc → dADPc + H2Oc in the cytosol. RRM2B2, encoded by G_ENSG00000167325 and (G_ENSG00000048392 or G_ENSG00000171848).
- H2Oc + IMPc + NADc → Hc + NADHc + xanthosine5Pc in the cytosol. IMPDH2, encoded by G_ENSG00000106348 or G_ENSG00000178035.
- 4methylthio2oxobutanoicacidc + glutaminec + 2 Hc → glutamatec + methioninec in the cytosol. MetSynthesis, no gene assigned.
- 0.505626 alaninec + 0.35926 argininec + 0.279425 asparaginec + 0.352607 aspartatec + 0.325996 glutaminec + 0.385872 glutamatec + 0.538891 glycinec + 0.412484 prolinec + 0.392525 serinec + 0.153018 methioninec + 0.31269 threoninec + 0.013306 tryptophanc + 0.126406 histidinec + 0.592114 lysinec + 0.352607 valinec + 0.545544 leucinec + 0.286078 isoleucinec + 0.259466 phenylalaninec + 0.159671 tyrosinec + 0.046571 cysteinec + 0.013183 dATPc + 0.009442 dCTPc + 0.009898 dGTPc + 0.013091 dTTPc + 0.039036 CTPc + 0.036117 GTPc + 0.053446 UTPc + 20.7045 ATPc + 20.6508 H2Oc + 0.275194 glucose6phosphatec + 0.020401 cholesterolc + 0.271039 palmitatec → biomassc + 20.6508 ADPc + 20.6508 Pic + 20.6508 Hc in the cytosol. Biomass, no gene assigned.
- acetoacetylACPc + Hc + NADPHc → R_3_hydroxybutanoyl_ACP + NADPc in the cytosol. r0691, encoded by G_ENSG00000169710.
- R_3_hydroxybutanoyl_ACP → but_2_enoyl_ACP + H2Oc in the cytosol. r0681, encoded by G_ENSG00000169710.
- Hc + NADPHc + but_2_enoyl_ACP → butyryl_ACP + NADPc in the cytosol. r0682, encoded by G_ENSG00000169710.
- malonylACPc + butyryl_ACP → 3_oxohexanoyl_ACP + CO2c + ACPc in the cytosol. r0760, encoded by G_ENSG00000169710.
- Hc + NADPHc + 3_oxohexanoyl_ACP → D_3_hydroxyhexanoyl_ACP + NADPc in the cytosol. r0761, encoded by G_ENSG00000169710.
- D_3_hydroxyhexanoyl_ACP ⇌ 2E_hexenoyl_ACP + H2Oc in the cytosol. r0762, encoded by G_ENSG00000169710.
- Hc + NADPHc + 2E_hexenoyl_ACP → hexanoyl_ACP + NADPc in the cytosol. r0763, encoded by G_ENSG00000169710.
- malonylACPc + hexanoyl_ACP → 3_oxooctanoyl_ACP + CO2c + ACPc in the cytosol. r0764, encoded by G_ENSG00000169710.
- Hc + NADPHc + 3_oxooctanoyl_ACP → R_3_hydroxyoctanoyl_ACP + NADPc in the cytosol. r0694, encoded by G_ENSG00000169710.
- R_3_hydroxyoctanoyl_ACP → 2E_octenoyl_ACP + H2Oc in the cytosol. r0695, encoded by G_ENSG00000169710.
- Hc + NADPHc + 2E_octenoyl_ACP → octanoyl_ACP + NADPc in the cytosol. r0765, encoded by G_ENSG00000169710.
- malonylACPc + octanoyl_ACP → 3_oxodecanoyl_ACP + CO2c + ACPc in the cytosol. r0766, encoded by G_ENSG00000169710.
- Hc + NADPHc + 3_oxodecanoyl_ACP → R_3_hydroxydecanoyl_ACP + NADPc in the cytosol. r0692, encoded by G_ENSG00000169710.
- R_3_hydroxydecanoyl_ACP → 2E_decenoyl_ACP + H2Oc in the cytosol. r0693, encoded by G_ENSG00000169710.
- Hc + NADPHc + 2E_decenoyl_ACP → decanoyl_ACP + NADPc in the cytosol. r0767, encoded by G_ENSG00000169710.
- malonylACPc + decanoyl_ACP → 3_oxododecanoyl_ACP + CO2c + ACPc in the cytosol. r0768, encoded by G_ENSG00000169710.
- Hc + NADPHc + 3_oxododecanoyl_ACP → D_3_hydroxydodecanoyl_ACP + NADPc in the cytosol. r0769, encoded by G_ENSG00000169710.
- D_3_hydroxydodecanoyl_ACP → 2E_dodecenoyl_ACP + H2Oc in the cytosol. r0770, encoded by G_ENSG00000169710.
- Hc + NADPHc + 2E_dodecenoyl_ACP → dodecanoyl_ACP + NADPc in the cytosol. r0712, encoded by G_ENSG00000169710.
- malonylACPc + dodecanoyl_ACP → 3_oxotetradecanoyl_ACP + CO2c + ACPc in the cytosol. r0713, encoded by G_ENSG00000169710.
- Hc + NADPHc + 3_oxotetradecanoyl_ACP → HMA + NADPc in the cytosol. r0701, encoded by G_ENSG00000169710.
- HMA → 2E_tetradecenoyl_ACP + H2Oc in the cytosol. r0702, encoded by G_ENSG00000169710.
- Hc + NADPHc + 2E_tetradecenoyl_ACP → tetradecanoyl_ACP + NADPc in the cytosol. r0771, encoded by G_ENSG00000169710.
- malonylACPc + tetradecanoyl_ACP → 3_oxohexadecanoyl_ACP + CO2c + ACPc in the cytosol. r0772, encoded by G_ENSG00000169710.
- Hc + NADPHc + 3_oxohexadecanoyl_ACP → R_3_hydroxypalmitoyl_ACP + NADPc in the cytosol. r0696, encoded by G_ENSG00000169710.
- R_3_hydroxypalmitoyl_ACP → 2E_hexadecenoyl_ACP + H2Oc in the cytosol. r0697, encoded by G_ENSG00000169710.
- Hc + NADPHc + 2E_hexadecenoyl_ACP → hexadecanoyl_ACP + NADPc in the cytosol. r0773, encoded by G_ENSG00000169710.
- hcarnc + H2Oc → 4aminobutyratec + histidinec in the cytosol. ABUTH, encoded by G_ENSG00000103375 or G_ENSG00000135517 or G_ENSG00000161798 or G_ENSG00000167580 or G_ENSG00000171885 or G_ENSG00000240583.
- 4aminobutyratec + ATPc + histidinec → hcarnc + AMPc + 2 Hc + Ppic in the cytosol. HisAbutLigase, encoded by G_ENSG00000172508.
- csnc + 3 H2Oc + 3 Hc + NADPHc → bAlac + CO2c + NADPc + 2 NH3c in the cytosol. bAlaSynthesis, no gene assigned.
- cystinec + Hc + NADPHc → 2 cysteinec + NADPc in the cytosol. CystineReductaseNADPH, encoded by G_ENSG00000184470 or G_ENSG00000198431.
- cystinec + Hc + NADHc → 2 cysteinec + NADc in the cytosol. CystineReductaseNADH, no gene assigned.
- cystinec + H2Oc → NH3c + pyruvatec in the cytosol. CystinePyruvate, no gene assigned.
- ACPc + acetylCoAc → acetylACPc + CoAc in the cytosol. FASN, encoded by G_ENSG00000169710.
- acetylACPc + malonylACPc → ACPc + acetoacetylACPc + CO2c in the cytosol. AcetoacetylACPsynthesis, encoded by G_ENSG00000169710.
- ACPc + malonylCoAc → CoAc + malonylACPc in the cytosol. MCAT, encoded by G_ENSG00000169710.
- ATPc + CoAc + palmitatec → AMPc + Ppic + palmitoylCoAc in the cytosol. palmitateActivation, encoded by G_ENSG00000068366 or G_ENSG00000123983 or G_ENSG00000151726 or G_ENSG00000164398.
- carnitinec + palmitoylCoAc ⇌ CoAc + palmitoyl_carnitinec in the cytosol. carnitineAcylTransferaseI, encoded by G_ENSG00000110090 or G_ENSG00000169169 or G_ENSG00000205560.
- GDPc → dGDPc + H2Oc in the cytosol. RRM2B1, encoded by G_ENSG00000167325 and (G_ENSG00000048392 or G_ENSG00000171848).
- UDPc → dUDPc + H2Oc in the cytosol. RRM2B3, encoded by G_ENSG00000167325 and (G_ENSG00000048392 or G_ENSG00000171848).
- CDPc → dCDPc + H2Oc in the cytosol. RRM2B4, encoded by G_ENSG00000167325 and (G_ENSG00000048392 or G_ENSG00000171848).
- ATPm + HCO3m + propCoAm → ADPm + Hm + mmalCoAm + Pim in the mitochondrium. PCC, no gene assigned.
- mmalm + CoAm → H2Om + mmalCoAm in the mitochondrium. MMALH, no gene assigned.
- 7 CoAm + 7 FADm + 7 H2Om + 7 NADm + palmitoylCoAm → 8 acetylCoAm + 7 FADH2m + 7 Hm + 7 NADHm in the mitochondrium. betaOxidation, encoded by G_ENSG00000072778 and G_ENSG00000084754 and G_ENSG00000105379 and G_ENSG00000115361 and G_ENSG00000117054 and G_ENSG00000127884 and G_ENSG00000138029 and G_ENSG00000140374 and G_ENSG00000161533 and G_ENSG00000167315.
- CoAm + palmitoyl_carnitinem ⇌ carnitinem + palmitoylCoAm in the mitochondrium. carnitineAcylTransferaseII, encoded by G_ENSG00000157184.
- cystinec + 2 GSHc → 2 cysteinec + GSSGc in the cytosol. CystineGSH, no gene assigned.
- 3hydroxybutanoatem + NADm → acetoacetatem + Hm + NADHm in the mitochondrium. bBDH, no gene assigned.

Genes: G_ENSG00000109107, G_ENSG00000136872, G_ENSG00000149925, G_ENSG00000067057, G_ENSG00000141959, G_ENSG00000152556, G_ENSG00000106348, G_ENSG00000178035, G_ENSG00000167325, G_ENSG00000048392, G_ENSG00000171848, G_ENSG00000169710, G_ENSG00000068366, G_ENSG00000123983, G_ENSG00000151726, G_ENSG00000164398, G_ENSG00000110090, G_ENSG00000169169, G_ENSG00000205560, G_ENSG00000157184, G_ENSG00000072778, G_ENSG00000084754, G_ENSG00000105379, G_ENSG00000115361, G_ENSG00000117054, G_ENSG00000127884, G_ENSG00000138029, G_ENSG00000140374, G_ENSG00000161533, G_ENSG00000167315, G_ENSG00000172508, G_ENSG00000103375, G_ENSG00000135517, G_ENSG00000161798, G_ENSG00000167580, G_ENSG00000171885, G_ENSG00000240583, G_ENSG00000184470, G_ENSG00000198431